# Cationic antimicrobial peptide (CAMP) resistance - Paenibacillus sp. FSL H7-0737
KEGG pathway paej01503
Organism: Paenibacillus sp. FSL H7-0737 (Prokaryotes > Bacteria > Bacilli > Paenibacillus)
Projected from a reference pathway through KEGG orthologs, so not all of it need apply to this organism.
Class: Human Diseases > Drug resistance: antimicrobial

[Interactions and regulation (reference wiring, genes placed by orthology)]
H70737_20525 [cpxR] induces expression of H70737_10555 [amiABC] group (H70737_10555 [amiABC], H70737_21520 [amiABC], H70737_26700 [amiABC], H70737_27385 [amiABC], H70737_20815 [amiABC], H70737_20820 [amiABC]) and H70737_30150 [degP]/H70737_08275 [degP].

[Genes]
H70737_20525: histidine kinase [K07662]
H70737_10555: hypothetical protein [K01448; EC 3.5.1.28]
H70737_21520: hypothetical protein [K01448; EC 3.5.1.28]
H70737_26700: hypothetical protein [K01448; EC 3.5.1.28]
H70737_27385: N-acetylmuramoyl-L-alanine amidase [K01448; EC 3.5.1.28]
H70737_20815: N-acetylmuramoyl-L-alanine amidase [K01448; EC 3.5.1.28]
H70737_20820: hypothetical protein [K01448; EC 3.5.1.28]
H70737_30150: serine protease [K04771; EC 3.4.21.107]
H70737_08275: serine protease [K04771; EC 3.4.21.107]
H70737_29005: lysyl transferase [K14205; EC 2.3.2.3]
